One subsystem of Path2Models BMID000000141203, a genome-scale metabolic model of Haemophilus somnus (strain 2336): 24 reactions and 27 genes.
The model assigns no subsystems; reactions are grouped by the KEGG pathway of their KEGG reaction, so a group may be only a fragment of its pathway. Arrows are two-way because the pipeline did not curate directions.

- bis(beta-glucosyluronate)bilirubin + 2 H2O + 3 AH2 ⇌ 2 D-glucopyranuronate + 3 an oxidized electron acceptor + D-Urobilinogen in the intracellular. Bilirubin beta-diglucuronide glucuronosohydrolase (EC 1.-.-.-, 3.2.1.31), encoded by uidA.
- 2 H(+) + heme b ⇌ Fe(2+) + Protoporphyrin in the intracellular. protoheme ferro-lyase (protoporphyrin-forming) (EC 4.99.1.1), encoded by hemH or MetaCyc_GHWT_1570_MONOMER.
- 4 H(+) + 4 Fe(2+) + dioxygen ⇌ 4 Fe(3+) + 2 H2O in the intracellular. Fe(II):oxygen oxidoreductase (EC 1.16.3.1), encoded by ftnA or ftnA or MetaCyc_GHWT_1433_MONOMER or MetaCyc_GHWT_1434_MONOMER.
- Protoporphyrin + 3 Menaquinol ⇌ protoporphyrinogen(2-) + 3 Menaquinone in the intracellular. protoporphyrinogen IX:menaquinone oxidoreductase (EC 1.3.5.3), encoded by hemG.
- 2 CO(2) + 2 5'-deoxyadenosine + protoporphyrinogen(2-) + 2 L-methionine zwitterion ⇌ 2 S-adenosyl-L-methionine + coproporphyrinogen III(4-) in the intracellular. coproporphyrinogen-III:S-adenosyl-L-methionine oxidoreductase(decarboxylating) (EC 1.3.99.22), encoded by hemN or hemW or MetaCyc_GHWT_796_MONOMER or MetaCyc_GHWT_2053_MONOMER.
- H(+) + 2 S-adenosyl-L-homocysteine + dihydrosirohydrochlorin ⇌ 2 S-adenosyl-L-methionine + uroporphyrinogen III(8-) in the intracellular. S-adenosyl-L-methionine:uroporphyrin-III C-methyltransferase (EC 2.1.1.107), encoded by HSM_RS10005.
- S-adenosyl-L-homocysteine + magnesium-protoporphyrin IX 13-monomethyl ester ⇌ S-adenosyl-L-methionine + Mg-protoporphyrin in the intracellular. S-adenosyl-L-methionine:magnesium-protoporphyrin-IX O-methyltransferase (EC 2.1.1.11), no gene assigned.
- H2O + ATP + Mg(2+) + Protoporphyrin ⇌ 3 H(+) + ADP + phosphate + Mg-protoporphyrin in the intracellular. Magnesium-protoporphyrin IX chelatase (EC 6.6.1.1), encoded by MetaCyc_GHWT_208_MONOMER.
- 4 H(+) + uroporphyrinogen III(8-) ⇌ 4 CO(2) + coproporphyrinogen III(4-) in the intracellular. Uroporphyrinogen-III carboxy-lyase (EC 4.1.1.37), encoded by hemE or MetaCyc_GHWT_583_MONOMER.
- 4 H(+) + uroporphyrinogen I ⇌ 4 CO(2) + coproporphyrinogen I in the intracellular. Uroporphyrinogen I carboxy-lyase (EC 4.1.1.37), encoded by hemE or MetaCyc_GHWT_583_MONOMER.
- 2 H(+) + dioxygen + coproporphyrinogen III(4-) ⇌ 2 CO(2) + 2 H2O + protoporphyrinogen(2-) in the intracellular. Coproporphyrinogen:oxygen oxidoreductase(decarboxylating) (EC 1.3.3.3), encoded by hemN or hemW.
- 3 hydrogen peroxide + Protoporphyrin ⇌ protoporphyrinogen(2-) + 3 dioxygen in the intracellular. protoporphyrinogen-IX:oxygen oxidoreductase (EC 1.3.3.4), encoded by hemG or MetaCyc_GHWT_1984_MONOMER or MetaCyc_GHWT_453_MONOMER.
- H2O + NADP(+) + 131-hydroxy-magnesium-protoporphyrin IX 13-monomethyl ester ⇌ H(+) + dioxygen + NADPH + magnesium-protoporphyrin IX 13-monomethyl ester in the intracellular. magnesium-protoporphyrin-IX 13-monomethyl ester,NADPH:oxygen oxidoreductase (hydroxylating) (EC 1.14.13.81), no gene assigned.
- 2 H2O + NADP(+) + 131-oxo-magnesium-protoporphyrin IX 13-monomethyl ester ⇌ H(+) + dioxygen + NADPH + 131-hydroxy-magnesium-protoporphyrin IX 13-monomethyl ester in the intracellular. magnesium-protoporphyrin-IX 13-monomethyl ester,NADPH:oxygen oxidoreductase (hydroxylating) (EC 1.14.13.81), no gene assigned.
- 2 H2O + NADP(+) + divinyl protochlorophyllide a ⇌ H(+) + dioxygen + NADPH + 131-oxo-magnesium-protoporphyrin IX 13-monomethyl ester in the intracellular. magnesium-protoporphyrin-IX 13-monomethyl ester,NADPH:oxygen oxidoreductase (hydroxylating) (EC 1.14.13.81), no gene assigned.
- H2O + uroporphyrinogen III(8-) ⇌ preuroporphyrinogen(8-) in the intracellular. Hydroxymethylbilane hydro-lyase(cyclizing) (EC 4.2.1.75), encoded by HSM_RS10000.
- H2O + 4 porphobilinogen(1-) ⇌ 4 NH4(+) + preuroporphyrinogen(8-) in the intracellular. porphobilinogen:(4-[2-carboxyethyl]-3-[carboxymethyl]pyrrol-2-yl)methyltransferase (hydrolysing) (EC 2.5.1.61, 4.2.1.24, 4.3.1.8), encoded by hemC.
- H(+) + 2 H2O + porphobilinogen(1-) ⇌ 2 5-aminolevulinate in the intracellular. 5-aminolevulinate hydro-lyase (adding 5-aminolevulinate and cyclizing; porphobilinogen-forming) (EC 4.2.1.24), encoded by hemB or MetaCyc_GHWT_1701_MONOMER.
- 5-aminolevulinate ⇌ (S)-4-amino-5-oxopentanoic acid zwitterion in the intracellular. (S)-4-Amino-5-oxopentanoate 4,5-aminomutase (EC 5.4.3.8), encoded by hemL or MetaCyc_GHWT_872_MONOMER.
- H(+) + NADPH + L-glutamyl-tRNA(Glu) ⇌ (S)-4-amino-5-oxopentanoic acid zwitterion + NADP(+) + tRNA(Glu) in the intracellular. L-glutamate-semialdehyde: NADP+ oxidoreductase(L-glutamyl-tRNA(Glu)-forming) (EC 1.2.1.70), encoded by hemA or MetaCyc_GHWT_1314_MONOMER.
- H(+) + NADPH + monovinyl protochlorophyllide a ⇌ NADP(+) + chlorophyllide a in the intracellular. Chlorophyllide-a:NADP+ 7,8-oxidoreductase (EC 1.3.1.33), no gene assigned.
- reduced ferredoxin + 2 ATP + chlorophyllide a ⇌ oxidized ferredoxin + 2 ADP + 2 phosphate + monovinyl protochlorophyllide a in the intracellular. ATP-dependent ferredoxin:protochlorophyllide-a 7,8-oxidoreductase (EC 1.3.7.7), no gene assigned.
- H(+) + NADPH + divinyl protochlorophyllide a ⇌ NADP(+) + monovinyl protochlorophyllide a in the intracellular. chlorophyllide-a:NADP+ oxidoreductase (EC 1.3.1.33, 1.3.1.75), no gene assigned.
- ATP + L-glutamate + tRNA(Glu) ⇌ diphosphate(3-) + AMP + L-glutamyl-tRNA(Glu) in the intracellular. L-glutamate:tRNA(Glu) ligase (AMP-forming) (EC 6.1.1.17, 6.1.1.24), encoded by gltX or MetaCyc_GHWT_776_MONOMER.

Subsystem: Porphyrin and chlorophyll metabolism